Ascorbate and aldarate metabolism in Acinetobacter baylyi ADP1
Subsystem of Acinetobacter sp. ADP1 (ModelSEED/ProjectNotebooks), a genome-scale metabolic model of Acinetobacter baylyi ADP1. It holds 5 reactions and 4 genes.
The model file names no subsystems; reactions are grouped by the subsystem or pathway that their identifiers have in BiGG, VMH, KEGG or MetaCyc, so a group may be only a fragment of its pathway.

reaction | equation | compartment | EC | gene rule | PMID
D-galactarate hydro-lyase | D-Mucic acid → H2O + 5-Dehydro-4-deoxy-D-glucarate | cytosol | 4.2.1.42 | peg_167 | -
5-Dehydro-4-deoxy-D-glucarate hydro-lyase (decarboxylating) | 5-Dehydro-4-deoxy-D-glucarate + H+ → H2O + CO2 + 2,5-Dioxopentanoate | cytosol | 4.2.1.41 | peg_102 | -
D-Glucuronolactone:NAD+ oxidoreductase | 2 H2O + Glucurone + NAD ⇌ D-Glucarate + NADH + 3 H+ | cytosol | 1.2.1.3 | peg_103 | -
D-glucarate hydro-lyase | D-Glucarate → H2O + 2-Dehydro-3-deoxy-D-glucarate | cytosol | 4.2.1.40 | peg_101 | -
D-Glucarate hydro-lyase | D-Glucarate → H2O + 5-Dehydro-4-deoxy-D-glucarate | cytosol | 4.2.1.40 | peg_101 | -